83558.19 (emmamglass/Bacterial_Pathogens_GENRE_Database): Chloroalkane and chloroalkene degradation
Organism: Chlamydia pneumoniae
3 reactions and 1 gene.
The model file names no subsystems; reactions are grouped by the subsystem or pathway that their identifiers have in BiGG, VMH, KEGG or MetaCyc, so a group may be only a fragment of its pathway.
Gene identifiers with a prefix, such as dia:Dtpsy_1592, appear to be sequence matches in KEGG and can belong to other species.

1. cis-1,3-Dichloropropene chlorohydrolase, EC 3.8.1.5
   cis-1,3-Dichloropropene + H2O ⇌ cis-3-Chloro-2-propene-1-ol + H+ + Cl-  (cytosol)
   Genes: dia:Dtpsy_1592

2. 1,2-Dichloroethane halidohydrolase, EC 3.8.1.5
   Dutch liquid + H2O ⇌ 2-Chloroethanol + H+ + Cl-  (cytosol)
   Genes: dia:Dtpsy_1592

3. trans-1,3-Dichloropropene chlorohydrolase, EC 3.8.1.5
   trans-1,3-Dichloropropene + H2O ⇌ trans-3-Chloro-2-propene-1-ol + H+ + Cl-  (cytosol)
   Genes: dia:Dtpsy_1592